AGORA2 Escherichia coli KTE26: Propanoate metabolism
Organism: Escherichia coli KTE26
18 reactions and 38 genes.

- (S)-propane-1,2-diol => H2O + Propanal in the cytosol. S Propane 1 2 diol dehydratase (EC 4.2.1.28), encoded by WEK_RS11930 or (WP_001090585.1 or WEK_RS11920) or (WP_000405037.1 or WEK_RS11925).
- 2-Hydroxybutyrate + NAD+ <=> 2-Oxobutanoate + H+ + NADH in the cytosol. 2-Hydroxybutyrate:NAD+ Oxidoreductase (EC 1.1.1.27), encoded by WEK_RS03460.
- 2-Oxobutanoate + CoA => Formate + Propanoyl-CoA in the cytosol. 2-Oxobutanoate formate lyase (EC 2.3.1.54), encoded by (WEK_RS18225 or WEK_RS05965 or WEK_RS01730) or WEK_RS05965.
- H2O + Oxaloacetate + Propanoyl-CoA => 2-methylcitrate(3-) + CoA + H+ in the cytosol. 2-Methylcitrate Synthase (EC 2.3.3.5), encoded by (WEK_RS21010 or WP_001285890.1) or WEK_RS01485.
- 2-methylcitrate(3-) => (Z)-but-2-ene-1,2,3-tricarboxylate + H2O in the cytosol. 2-methylcitrate dehydratase (EC 4.2.1.79), encoded by WP_001275859.1 or WEK_RS21005.
- (Z)-but-2-ene-1,2,3-tricarboxylate + H2O => (2S,3R)-3-hydroxybutane-1,2,3-tricarboxylate in the cytosol. 2-methylisocitrate dehydratase (EC 4.2.1.99), no gene assigned.
- (2S,3R)-3-hydroxybutane-1,2,3-tricarboxylate <=> Pyruvate + Succinate in the cytosol. methylisocitrate lyase (EC 4.1.3.30), encoded by WP_000052176.1 or WEK_RS21015.
- Malonyl-CoA + Pyruvate <=> Acetyl-CoA + Oxaloacetate in the cytosol. Malonyl CoA pyruvate carboxytransferase, encoded by WEK_RS00330.
- (S)-methylmalonyl-CoA(5-) + Pyruvate <=> Oxaloacetate + Propanoyl-CoA in the cytosol. S 2 Methyl 3 oxopropanoyl CoA pyruvate carboxyltransferase, encoded by WEK_RS00330.
- choloyl-CoA(4-) + Propanoyl-CoA <=> 3alpha,7alpha,12alpha-trihydroxy-24-oxo-5beta-cholestan-26-oyl-CoA(4-) + CoA in the cytosol. Propanoyl-CoA:acetyl-CoA C-acyltransferase, encoded by WEK_RS20965 or WP_001445686.1.
- phosphate + Propanoyl-CoA => CoA + Propanoyl phosphate in the cytosol. Phosphate acetyltransferase (EC 2.3.1.8), encoded by WEK_RS10465 or WP_000582992.1 or WP_000086716.1.
- ADP + Propanoyl phosphate <=> ATP + Propionate in the cytosol. Propionate kinase (EC 2.7.2.1), encoded by (WP_000095707.1 or WEK_RS05960 or WEK_RS10470) or (WP_001297162.1 or WEK_RS05960) or (WEK_RS05960 or WP_001297162.1).
- ATP + CoA + Propionate => ADP + phosphate + Propanoyl-CoA in the cytosol. Acetate Coenzyme A Ligase (ADP-Forming) (EC 6.2.1.13), encoded by (WP_000078200.1 or WEK_RS01180) and (WEK_RS21000 or WP_000010251.1).
- ATP + CoA + Propionate => AMP + Propanoyl-CoA + Diphosphate in the cytosol. Acetyl Coenzyme A Synthase (Propionate) (EC 6.2.1.17), encoded by WP_000010251.1 or WEK_RS21000.
- 3-hydroxypropionate + NAD+ <=> H+ + 3-oxopropanoate + NADH in the cytosol. 3-Hydroxypropionate Dehydrogenase (EC 1.1.1.59), encoded by WEK_RS14455.
- CoA + 3-oxopropanoate + NADP+ <=> H+ + Malonyl-CoA + NADPH in the cytosol. 3-Oxopropanoate:NADP+ oxidoreductase (decarboxylating, CoA-acetylating), encoded by WEK_RS04520 or WP_001289182.1 or WP_000799946.1.
- Acetoacetate + ATP + CoA => Acetoacetyl-CoA + AMP + Diphosphate in the cytosol. Acetoacetyl Coenzyme A:Acetate Coa-Transferase (EC 6.2.1.16), encoded by (WP_001295492.1 or WEK_RS13060) and unknown gene.
- Succinyl-CoA <=> (R)-methylmalonyl-CoA(5-) in the cytosol. Methylmalonyl-CoA mutase (EC 5.4.99.2), encoded by WP_000073260.1 or WEK_RS07465.